One subsystem of output_orthofinder_from_LF82 (PaulineGHG/aucomana), a genome-scale metabolic model of an organism or community that the file does not name: 3 reactions and 3 genes.

reaction | equation | compartment | EC | gene rule | PMID
adP-L-glycero-D-manno-heptose-6-epimerase | ADP-D-glycero-β-D-manno-heptose → ADP-L-glycero-β-D-manno-heptose | cytosol | - | EC042_3929 | -
Phosphoheptose isomerase | D-sedoheptulose 7-phosphate → D-glycero-D-manno-heptose 7-phosphate | cytosol | - | EC042_0239 | -
D,D-heptose 1,7-bisphosphate phosphatase | D-glycero-β-D-manno-heptose 1,7-bisphosphate + H2O → D-glycero-β-D-manno-heptose 1-phosphate + phosphate | cytosol | - | EC042_0199 | -

Subsystem: ADP-L-glycero-beta-D-manno-heptose biosynthesis